bin27.mdl (vicru93/Community-scale-metabolic-modelling-in-AD): D-Alanine metabolism
Organism: an organism or community that the file does not name
3 reactions and 6 genes.
The model file names no subsystems; reactions are grouped by the subsystem or pathway that their identifiers have in BiGG, VMH, KEGG or MetaCyc, so a group may be only a fragment of its pathway.

1. alanine racemase (rxn00283_c0), EC 5.1.1.1
   L-Alanine ⇌ D-Alanine  (cytosol)
   Genes: bin27.fa_assembly.RAST.CDS.1171 and bin27.fa_assembly.RAST.CDS.1366 and bin27.fa_assembly.RAST.CDS.1171_mRNA and bin27.fa_assembly.RAST.CDS.1366_mRNA

2. D-AlanineD-Alanine ligase (ADP-forming) (rxn00851_c0), EC 6.3.2.4
   ATP + 2 D-Alanine → ADP + Phosphate + H+ + Ala-Ala  (cytosol)
   Genes: bin27.fa_assembly.RAST.CDS.2442_mRNA and bin27.fa_assembly.RAST.CDS.2442

3. pyruvate reversible transport via proton symport (rxn05469_c0)
   Pyruvate [extracellular space] + H+ [extracellular space] ⇌ Pyruvate [cytosol] + H+ [cytosol]

Genes: bin27.fa_assembly.RAST.CDS.1171, bin27.fa_assembly.RAST.CDS.1366, bin27.fa_assembly.RAST.CDS.1171_mRNA, bin27.fa_assembly.RAST.CDS.1366_mRNA, bin27.fa_assembly.RAST.CDS.2442_mRNA, bin27.fa_assembly.RAST.CDS.2442